Beta-alanine metabolism in Streptococcus agalactiae GB00919
Subsystem of AGORA2 Streptococcus agalactiae GB00919, a genome-scale metabolic model of Streptococcus agalactiae GB00919, version 2.01. It holds 7 reactions and 11 genes.

reaction | equation | compartment | EC | gene rule | PMID
Aminobutyraldehyde Dehydrogenase | 4-Aminobutanal + H2O + NAD+ -> 4-Aminobutanoate + 2 H+ + NADH | cytosol | 1.2.1.-, 1.2.1.19, 1.2.1.3 | WP_000323650.1 or (WP_000542450.1 or SAG0358_RS0111360) | -
4-Aminobutyraldehyde:nad[c]+ oxidoreductase | 4-Aminobutanal + H2O + NADP+ <-> 4-Aminobutanoate + 2 H+ + NADPH | cytosol | 1.2.1.3 | WP_000323650.1 | -
beta-Alanyl-CoA cmmonia-lyase | beta-Alanyl-CoA <-> H+ + Ammonium + acryloyl-CoA(4-) | cytosol | - | WP_000164574.1 or SAG0358_RS0105625 | -
beta-Alanyl-N(pai)-methyl-L-histidine hydrolase | Anserine + H2O <-> 3-Methylhistidine + beta-alanine | cytosol | - | SAG0358_RS0100550 | -
N-(D-1-carboxyethyl)-beta-alanine:NAD+ oxidoreductase(beta-alanine-forming) | beta-Alanopine + H2O + NAD+ <-> beta-alanine + H+ + NADH + Pyruvate | cytosol | - | SAG0358_RS0107820 or WP_000358401.1 or QOR44_RS06445 | -
N-Acetyl-beta-alanine amidohydrolase | H2O + N-Acetyl-beta-alanine <-> Acetate + beta-alanine | cytosol | - | nagA or SAG0358_RS0110880 | -
Beta-Aminopropion Aldehyde:NAD+ Oxidoreductase | beta-Aminopropion aldehyde + H2O + NAD+ -> beta-alanine + 2 H+ + NADH | cytosol | - | WP_000323650.1 | -